Pathway: Degradation of aromatic compounds - Dolichospermum sp. UHCC 0315A
KEGG pathway dou01220
Organism: Dolichospermum sp. UHCC 0315A (Prokaryotes > Bacteria > Cyanobacteriota > Dolichospermum)
Projected from a reference pathway through KEGG orthologs, so not all of it need apply to this organism.
Class: Pathway map

[Reactions]
- 2-Hydroxymuconate <=> gamma-Oxalocrotonate (R03966, EC 5.3.2.6). Catalysed by 4-oxalocrotonate tautomerase: ywhB (BMF77_01567).
- 2-Hydroxy-5-methyl-cis,cis-muconate <=> 2-Oxo-5-methyl-cis-muconate (R05389, EC 5.3.2.6). Catalysed by 4-oxalocrotonate tautomerase: ywhB.
- Phenol => 4-Hydroxybenzoate. 4-Hydroxybenzoate <=> Phenol + CO2 (R01238, EC 4.1.1.61). Catalysed by flavin prenyltransferase: ubiX (BMF77_03601).
- 1-Hydroxymethylnaphthalene => 1-Naphthaldehyde. 1-Hydroxymethylnaphthalene + NAD+ <=> 1-Naphthaldehyde + NADH + H+ (R06917, EC 1.1.1.1). Catalysed by S-(hydroxymethyl)glutathione dehydrogenase / alcohol dehydrogenase: flhA (BMF77_01067).
- (2-Naphthyl)methanol => 2-Naphthaldehyde. (2-Naphthyl)methanol + NAD+ <=> 2-Naphthaldehyde + NADH + H+ (R06927, EC 1.1.1.1). Catalysed by S-(hydroxymethyl)glutathione dehydrogenase / alcohol dehydrogenase: flhA.
